A_muciniphila_BAA835 (cumbof/muODE): L-arginine degradation X (arginine monooxygenase pathway)
Organism: an organism or community that the file does not name
8 reactions and 1 gene.

1. Acetamide amidohydrolase (rxn00231_c0), EC 3.5.1.4
   H2O + Acetamide => NH3 + Acetate  (cytosol)
   Genes: NC_010655_1_1792

2. 2-phenylacetamide amidohydrolase (rxn01843_c0), EC 3.5.1.4
   H2O + H+ + 2-Phenylacetamide => NH3 + PACT  (cytosol)
   Genes: NC_010655_1_1792

3. Indole-3-acetamide amidohydrolase (rxn02222_c0), EC 3.5.1.4
   H2O + Indole-3-acetamide => NH3 + Indoleacetate  (cytosol)
   Genes: NC_010655_1_1792

4. 4-Guanidinobutanamide amidohydrolase (rxn02275_c0), EC 3.5.1.4
   H2O + 4-Guanidinobutanamide => NH3 + 4-Guanidinobutanoate  (cytosol)
   Genes: NC_010655_1_1792

5. AMID5 (rxn03839_c0), EC 3.5.1.4
   H2O + Acrylamide => NH3 + Acrylate  (cytosol)
   Genes: NC_010655_1_1792

6. Acylamide aminohydrolase (rxn03869_c0), EC 3.5.1.4
   H2O + Benzamide => NH3 + Benzoate  (cytosol)
   Genes: NC_010655_1_1792

7. Monocarboxylic acid amide amidohydrolase (rxn06522_c0), EC 3.5.1.4
   H2O + Monocarboxylic acid amide => NH3 + Carboxylic acid  (cytosol)
   Genes: NC_010655_1_1792

8. Nicotinamidase (rxn38279_c0), EC 3.5.1.4
   H2O + Nicotinamide => NH3 + Niacin  (cytosol)
   Genes: NC_010655_1_1792